Pathway: Aminoacyl-tRNA biosynthesis - Campylobacter fetus subsp. venerealis cfvi03/293
KEGG pathway cfv00970
Organism: Campylobacter fetus subsp. venerealis cfvi03/293 (Prokaryotes > Bacteria > Campylobacterota > Campylobacter)
Genes are placed on KEGG's reference pathway by orthology. The organism may not use every step.
Class: Genetic Information Processing > Translation

## Reactions
  L-Tyrosine => L-Tyrosyl-tRNA(Tyr). ATP + L-Tyrosine + tRNA(Tyr) <=> AMP + Diphosphate + L-Tyrosyl-tRNA(Tyr) (R02918, EC 6.1.1.1). Catalysed by tyrosyl-tRNA synthetase: tyrS (CFVI03293_1208).
  L-Alanine => L-Alanyl-tRNA. ATP + L-Alanine + tRNA(Ala) <=> AMP + Diphosphate + L-Alanyl-tRNA (R03038, EC 6.1.1.7). Catalysed by alanyl-tRNA synthetase: alaS (CFVI03293_0986).
  L-Arginine => L-Arginyl-tRNA(Arg). ATP + L-Arginine + tRNA(Arg) <=> AMP + Diphosphate + L-Arginyl-tRNA(Arg) (R03646, EC 6.1.1.19). Catalysed by arginyl-tRNA synthetase: argS (CFVI03293_1473).
  L-Asparaginyl-tRNA(Asn) => L-Aspartyl-tRNA(Asn). L-Asparaginyl-tRNA(Asn) + L-Glutamate + Orthophosphate + ADP <=> L-Aspartyl-tRNA(Asn) + L-Glutamine + ATP + H2O (R04212, EC 6.3.5.6). Catalysed by aspartyl-tRNA(Asn)/glutamyl-tRNA(Gln) amidotransferase subunit A: gatA (CFVI03293_0607); aspartyl-tRNA(Asn)/glutamyl-tRNA(Gln) amidotransferase subunit B: gatB (CFVI03293_0973); aspartyl-tRNA(Asn)/glutamyl-tRNA(Gln) amidotransferase subunit C: gatC (CFVI03293_1143).
  L-Cysteine => L-Cysteinyl-tRNA(Cys). ATP + L-Cysteine + tRNA(Cys) <=> AMP + Diphosphate + L-Cysteinyl-tRNA(Cys) (R03650, EC 6.1.1.16). Catalysed by cysteinyl-tRNA synthetase: cysS (CFVI03293_0959).
  L-Glutamate => L-Glutamyl-tRNA(Gln). ATP + L-Glutamate + tRNA(Gln) <=> AMP + Diphosphate + L-Glutamyl-tRNA(Gln) (R03651, EC 6.1.1.24). Catalysed by nondiscriminating glutamyl-tRNA synthetase: gltX1 (CFVI03293_0106).
  Glutaminyl-tRNA => L-Glutamyl-tRNA(Gln). Glutaminyl-tRNA + L-Glutamate + Orthophosphate + ADP <=> L-Glutamyl-tRNA(Gln) + L-Glutamine + ATP + H2O (R03905, EC 6.3.5.7). Catalysed by aspartyl-tRNA(Asn)/glutamyl-tRNA(Gln) amidotransferase subunit A: gatA; aspartyl-tRNA(Asn)/glutamyl-tRNA(Gln) amidotransferase subunit B: gatB; aspartyl-tRNA(Asn)/glutamyl-tRNA(Gln) amidotransferase subunit C: gatC.
  Glycine => Glycyl-tRNA(Gly). ATP + Glycine + tRNA(Gly) <=> AMP + Diphosphate + Glycyl-tRNA(Gly) (R03654, EC 6.1.1.14). Catalysed by glycyl-tRNA synthetase alpha chain: glyQ (CFVI03293_1003); glycyl-tRNA synthetase beta chain: glyS (CFVI03293_0923).
  L-Histidine => L-Histidyl-tRNA(His). ATP + L-Histidine + tRNA(His) <=> AMP + Diphosphate + L-Histidyl-tRNA(His) (R03655, EC 6.1.1.21). Catalysed by histidyl-tRNA synthetase: hisZ (CFVI03293_0367), hisS (CFVI03293_0858).
  L-Isoleucine => L-Isoleucyl-tRNA(Ile). ATP + L-Isoleucine + tRNA(Ile) <=> AMP + Diphosphate + L-Isoleucyl-tRNA(Ile) (R03656, EC 6.1.1.5). Catalysed by isoleucyl-tRNA synthetase: ileS (CFVI03293_0606).
  L-Leucine => L-Leucyl-tRNA. ATP + L-Leucine + tRNA(Leu) <=> AMP + Diphosphate + L-Leucyl-tRNA (R03657, EC 6.1.1.4). Catalysed by leucyl-tRNA synthetase: leuS (CFVI03293_0698).
  L-Lysine => L-Lysyl-tRNA. ATP + L-Lysine + tRNA(Lys) <=> AMP + Diphosphate + L-Lysyl-tRNA (R03658, EC 6.1.1.6). Catalysed by lysyl-tRNA synthetase, class II: lysS (CFVI03293_1139).
  L-Methionine => L-Methionyl-tRNA. ATP + L-Methionine + tRNA(Met) <=> AMP + Diphosphate + L-Methionyl-tRNA (R03659, EC 6.1.1.10). Catalysed by methionyl-tRNA synthetase: metS (CFVI03293_0953).
  L-Methionyl-tRNA + 10-Formyltetrahydrofolate <=> Tetrahydrofolate + N-Formylmethionyl-tRNA (R03940, EC 2.1.2.9). Catalysed by methionyl-tRNA formyltransferase: fmt (CFVI03293_1568), CFVI03293_1628.
  L-Phenylalanine => L-Phenylalanyl-tRNA(Phe). ATP + L-Phenylalanine + tRNA(Phe) <=> AMP + Diphosphate + L-Phenylalanyl-tRNA(Phe) (R03660, EC 6.1.1.20). Catalysed by phenylalanyl-tRNA synthetase alpha chain: pheS (CFVI03293_1305); phenylalanyl-tRNA synthetase beta chain: pheT (CFVI03293_1304).
  L-Proline => L-Prolyl-tRNA(Pro). ATP + L-Proline + tRNA(Pro) <=> AMP + Diphosphate + L-Prolyl-tRNA(Pro) (R03661, EC 6.1.1.15). Catalysed by prolyl-tRNA synthetase: proS (CFVI03293_0657).
  L-Serine => L-Seryl-tRNA(Ser). ATP + L-Serine + tRNA(Ser) <=> AMP + Diphosphate + L-Seryl-tRNA(Ser) (R03662, EC 6.1.1.11). Catalysed by seryl-tRNA synthetase: serS (CFVI03293_1382).
  L-Threonine => L-Threonyl-tRNA(Thr). ATP + L-Threonine + tRNA(Thr) <=> AMP + Diphosphate + L-Threonyl-tRNA(Thr) (R03663, EC 6.1.1.3). Catalysed by threonyl-tRNA synthetase: thrS (CFVI03293_1725).
  L-Tryptophan => L-Tryptophanyl-tRNA(Trp). ATP + L-Tryptophan + tRNA(Trp) <=> AMP + Diphosphate + L-Tryptophanyl-tRNA(Trp) (R03664, EC 6.1.1.2). Catalysed by tryptophanyl-tRNA synthetase: trpS (CFVI03293_1381).
  L-Valine => L-Valyl-tRNA(Val). ATP + L-Valine + tRNA(Val) <=> AMP + Diphosphate + L-Valyl-tRNA(Val) (R03665, EC 6.1.1.9). Catalysed by valyl-tRNA synthetase: valS (CFVI03293_0791).
  L-Aspartate => L-Aspartyl-tRNA(Asp). tRNA(Asp) + L-Aspartate + ATP <=> L-Aspartyl-tRNA(Asp) + Diphosphate + AMP (R05577, EC 6.1.1.12). Catalysed by aspartyl-tRNA synthetase: aspS (CFVI03293_1193).
  L-Glutamate => L-Glutamyl-tRNA(Glu). tRNA(Glu) + L-Glutamate + ATP <=> L-Glutamyl-tRNA(Glu) + Diphosphate + AMP (R05578, EC 6.1.1.17, 6.1.1.24). Catalysed by glutamyl-tRNA synthetase: gltX2 (CFVI03293_1593); nondiscriminating glutamyl-tRNA synthetase: gltX1.
  L-Serine => L-Seryl-tRNA(Sec). ATP + L-Serine + tRNA(Sec) <=> AMP + Diphosphate + L-Seryl-tRNA(Sec) (R08218, EC 6.1.1.11). Catalysed by seryl-tRNA synthetase: serS.
  L-Seryl-tRNA(Sec) => L-Selenocysteinyl-tRNA(Sec). L-Seryl-tRNA(Sec) + Selenophosphoric acid <=> L-Selenocysteinyl-tRNA(Sec) + Orthophosphate (R08219, EC 2.9.1.1). Catalysed by L-seryl-tRNA(Ser) seleniumtransferase: selA (CFVI03293_1579).

## Other genes on the map
  CFVI03293_0142: tRNA Ser [K14233]
  CFVI03293_0154: tRNA Ala [K14218]
  CFVI03293_0206: tRNA Asn [K14220]
  CFVI03293_0503: tRNA Ile [K14227]
  CFVI03293_0589: tRNA Ala [K14218]
  CFVI03293_0593: tRNA Lys [K14229]
  CFVI03293_0594: tRNA Val [K14237]
  CFVI03293_0595: tRNA Asp [K14221]
  CFVI03293_0596: tRNA Lys [K14229]
  CFVI03293_0597: tRNA Glu [K14224]
  CFVI03293_0598: tRNA Val [K14237]
  CFVI03293_0599: tRNA Asp [K14221]
  CFVI03293_0600: tRNA Lys [K14229]
  CFVI03293_0601: tRNA Glu [K14224]
  CFVI03293_0639: tRNA Leu [K14228]
  CFVI03293_0862: tRNA Gly [K14225]
  CFVI03293_1008: tRNA Arg [K14219]
  CFVI03293_1280: tRNA Met [K14230]
  CFVI03293_1333: tRNA Leu [K14228]
  CFVI03293_1351: tRNA Arg [K14219]
  CFVI03293_1363: tRNA Trp [K14235]
  CFVI03293_1366: tRNA Thr [K14234]
  CFVI03293_1367: tRNA Gly [K14225]
  CFVI03293_1368: tRNA Tyr [K14236]
  CFVI03293_1369: tRNA Thr [K14234]
  CFVI03293_1371: tRNA Ser [K14233]
  CFVI03293_1396: tRNA Phe [K14231]
  CFVI03293_1490: tRNA Gln [K14223]
  CFVI03293_1491: tRNA Met [K14230]
  CFVI03293_1492: tRNA Asn [K14220]
  CFVI03293_1696: tRNA Glu [K14224]
  CFVI03293_1704: tRNA Leu [K14228]
  CFVI03293_1705: tRNA Arg [K14219]
  CFVI03293_1706: tRNA Arg [K14219]
  CFVI03293_1707: tRNA His [K14226]
  CFVI03293_1708: tRNA Pro [K14232]
  CFVI03293_1736: tRNA Val [K14237]
  CFVI03293_1822: tRNA Met [K14230]
  CFVI03293_1840: tRNA Ser [K14233]
  CFVI03293_1841: tRNA Cys [K14222]
  CFVI03293_1842: tRNA Leu [K14228]
  CFVI03293_1843: tRNA Gly [K14225]
  CFVI03293_1844: tRNA Ala [K14218]
  selC (CFVI03293_1879): tRNA-Sec [K14238]

## Compounds on the reference map, across all species
L-Glutamate; Glycine; L-Alanine; L-Lysine; L-Aspartate; L-Arginine; L-Glutamine; L-Serine; L-Methionine; L-Tryptophan; L-Phenylalanine; L-Tyrosine; L-Cysteine; Tetrahydrofolate; L-Leucine; L-Histidine; L-Proline; L-Asparagine; L-Valine; L-Threonine; 10-Formyltetrahydrofolate; L-Isoleucine; L-Alanyl-tRNA; O-Phospho-L-serine; L-Lysyl-tRNA; L-Leucyl-tRNA; L-Arginyl-tRNA(Arg); Glutaminyl-tRNA; Glycyl-tRNA(Gly); L-Methionyl-tRNA; L-Seryl-tRNA(Ser); L-Valyl-tRNA(Val); L-Prolyl-tRNA(Pro); L-Tyrosyl-tRNA(Tyr); L-Aspartyl-tRNA(Asp); L-Glutamyl-tRNA(Glu); L-Histidyl-tRNA(His); L-Threonyl-tRNA(Thr); L-Cysteinyl-tRNA(Cys); L-Isoleucyl-tRNA(Ile); N-Formylmethionyl-tRNA; L-Asparaginyl-tRNA(Asn); L-Phenylalanyl-tRNA(Phe); L-Tryptophanyl-tRNA(Trp); L-Glutamyl-tRNA(Gln); L-Aspartyl-tRNA(Asn); L-Seryl-tRNA(Sec); L-Selenocysteinyl-tRNA(Sec); L-Pyrrolysine; O-Phosphoseryl-tRNA(Sec); O-Phosphoseryl-tRNA(Cys); L-Pyrrolysyl-tRNA(Pyl)

## Related pathways
  Alanine, aspartate and glutamate metabolism; Glycine, serine and threonine metabolism; Cysteine and methionine metabolism; Valine, leucine and isoleucine biosynthesis; Lysine biosynthesis; Arginine and proline metabolism; Histidine metabolism; Tryptophan metabolism; Phenylalanine, tyrosine and tryptophan biosynthesis
